Sulfur metabolism in Paramagnetospirillum magneticum AMB-1
Subsystem of KBase model GCF_000009985.1, a genome-scale metabolic model of Paramagnetospirillum magneticum AMB-1. It holds 4 reactions and 4 genes.
The model file names no subsystems; reactions are grouped by the subsystem or pathway that their identifiers have in BiGG, VMH, KEGG or MetaCyc, so a group may be only a fragment of its pathway.

1. AMP,sulfite:acceptor oxidoreductase (adenosine-5'-phosphosulfate-forming) (rxn11934_c0), EC 1.8.99.2
   APS + FADH2 => FAD + AMP + 2 H+ + Sulfite  (cytosol)
   Genes: AMB_RS05405 and AMB_RS05400
   KEGG R08553

2. hydrogen-sulfide:NADP+ oxidoreductase (rxn00623_c0), EC 1.8.1.2, 1.8.2.2
   3 H2O + 3 NADP + H2S <=> 3 NADPH + 3 H+ + Sulfite  (cytosol)
   Genes: AMB_RS11185
   KEGG R00858

3. AMP,sulfite:thioredoxin-disulfide oxidoreductase(adenosine-5'-phosphosulfate-forming) (rxn05256_c0), EC 1.8.4.10
   APS + trdrd => AMP + H+ + Sulfite + trdox  (cytosol)
   Genes: AMB_RS11190
   KEGG R07176

4. adenosine 3',5'-bisphosphate,sulfite:oxidized-thioredoxin oxidoreductase (3'-phosphoadenosine-5'-phosphosulfate -forming) (rxn05239_c0), EC 1.8.4.8
   3-phosphoadenylylsulfate + trdrd => Adenosine 3-5-bisphosphate + H+ + Sulfite + trdox  (cytosol)
   Genes: AMB_RS11190
   KEGG R02021